Glutamate metabolism in Nevskia ramosa DSM 11499
Subsystem of AGORA 1.03 Nevskia ramosa DSM 11499, a genome-scale metabolic model of Nevskia ramosa DSM 11499. It holds 7 reactions and 8 genes.

reaction | equation | compartment | EC | gene rule | PMID
GLUR: glutamate racemase | D-Glutamate <-> L-glutamate(1-) | cytosol | 5.1.1.3 | g.207204.CDS.2016 or g.207204.CDS.2554 | -
GLNS: Glutamine Synthetase | ATP + L-glutamate(1-) + Ammonium -> ADP + L-glutamine + proton + hydrogenphosphate | cytosol | 6.3.1.2 | g.207204.CDS.1589 | -
GLUN: glutaminase | L-glutamine + Water -> L-glutamate(1-) + Ammonium | cytosol | 1.4.1.13, 1.4.7.1, 3.5.1.2 | g.207204.CDS.3843 | -
GLUDxi: glutamate dehydrogenase (NAD) | L-glutamate(1-) + Water + Nicotinamide adenine dinucleotide -> 2-Oxoglutarate + proton + Nicotinamide adenine dinucleotide - reduced + Ammonium | cytosol | 1.4.1.2, 1.4.1.3, 1.4.1.4 | g.207204.CDS.2812 | -
GLUOX: L-Glutamate:NADP+ oxidoreductase (transaminating) | 2 L-glutamate(1-) + Nicotinamide adenine dinucleotide phosphate <-> 2-Oxoglutarate + L-glutamine + proton + Nicotinamide adenine dinucleotide phosphate - reduced | cytosol | - | g.207204.CDS.1552 and g.207204.CDS.1352 | -
P5CD: 1-pyrroline-5-carboxylate dehydrogenase | 1-Pyrroline-5-carboxylate + 2 Water + Nicotinamide adenine dinucleotide -> L-glutamate(1-) + proton + Nicotinamide adenine dinucleotide - reduced | cytosol | 1.2.1.88, 1.5.1.12 | g.207204.CDS.3381 | -
PUTA3: 1-pyrroline-5-carboxylate dehydrogenase | L-Glutamate 5-semialdehyde + Water + Nicotinamide adenine dinucleotide -> L-glutamate(1-) + 2 proton + Nicotinamide adenine dinucleotide - reduced | cytosol | 1.2.1.88, 1.5.1.12 | g.207204.CDS.3381 | -

Genes: g.207204.CDS.1589, g.207204.CDS.2812, g.207204.CDS.3843, g.207204.CDS.1552, g.207204.CDS.1352, g.207204.CDS.2016, g.207204.CDS.2554, g.207204.CDS.3381